# Cardiolipin Biosynthesis CL(18:1(9Z)/18:4(6Z,9Z,12Z,15Z)/18:2(9Z,12Z)/14:0) (SMP0215015)

Organism: Homo sapiens
Category: Metabolite Pathway / Metabolic

## Description
Cardiolipin (CL) is an important component of the inner mitochondrial membrane where it constitutes about 20% of the total lipid composition. It is essential for the optimal function of numerous enzymes that are involved in mitochondrial energy metabolism (Wikipedia). Cardiolipin biosynthesis occurs mainly in the mitochondria, but there also exists an alternative synthesis route for CDP-diacylglycerol that takes place in the endoplasmic reticulum. This second route may supplement this pathway. All membrane-localized enzymes are coloured dark green in the image. First, dihydroxyacetone phosphate (or glycerone phosphate) from glycolysis is used by the cytosolic enzyme glycerol-3-phosphate dehydrogenase [NAD(+)] to synthesize sn-glycerol 3-phosphate. Second, the mitochondrial outer membrane enzyme glycerol-3-phosphate acyltransferase esterifies an acyl-group to the sn-1 position of sn-glycerol 3-phosphate to form 1-acyl-sn-glycerol 3-phosphate (lysophosphatidic acid or LPA). Third, the enzyme 1-acyl-sn-glycerol-3-phosphate acyltransferase converts LPA into phosphatidic acid (PA or 1,2-diacyl-sn-glycerol 3-phosphate) by esterifying an acyl-group to the sn-2 position of the glycerol backbone. PA is then transferred to the inner mitochondrial membrane to continue cardiolipin synthesis. Fourth, magnesium-dependent phosphatidate cytidylyltransferase catalyzes the conversion of PA into CDP-diacylglycerol. Fifth, CDP-diacylglycerol--glycerol-3-phosphate 3-phosphatidyltransferase synthesizes phosphatidylglycerophosphate (PGP). Sixth, phosphatidylglycerophosphatase and protein-tyrosine phosphatase dephosphorylates PGP to form phosphatidylglycerol (PG). Last, cardiolipin synthase catalyzes the synthesis of cardiolipin by transferring a phosphatidyl group from a second CDP-diacylglycerol to PG. It requires a divalent metal cation cofactor.

## Proteins
Glycerol-3-phosphate dehydrogenase [NAD(+)], cytoplasmic (GPD1, P21695); 1-Acyl-sn-glycerol-3-phosphate acyltransferase epsilon (AGPAT5, Q9NUQ2); Phosphatidate cytidylyltransferase 2 (CDS2, O95674); CDP-diacylglycerol--glycerol-3-phosphate 3-phosphatidyltransferase, mitochondrial (PGS1, Q32NB8); Phosphatidylglycerophosphatase and protein-tyrosine phosphatase 1 (PTPMT1, Q8WUK0); Cardiolipin synthase (CRLS1, Q9UJA2); Glycerol-3-phosphate acyltransferase

## Genes in the diagram
GPAM

## Metabolites
Coenzyme A; Cytidine monophosphate; Cytidine triphosphate; Dihydroxyacetone phosphate; Glycerol 3-phosphate; Hydrogen Ion; LysoPA(18:1(9Z)/0:0); NAD; NADH; Oleoyl-CoA; PA(18:1(9Z)/18:4(6Z,9Z,12Z,15Z)); PG(16:0/16:0); Phosphate; Pyrophosphate; Stearidonoyl-CoA; Water

## Reactions among these elements
1. Dihydroxyacetone phosphate + NADH => Glycerol 3-phosphate + NAD; catalysed by Glycerol-3-phosphate dehydrogenase [NAD(+)], cytoplasmic (GPD1)
2. Oleoyl-CoA + Glycerol 3-phosphate => Coenzyme A + LysoPA(18:1(9Z)/0:0); catalysed by Glycerol-3-phosphate acyltransferase (GPAM), glycerol-3-phosphate acyltransferase
3. LysoPA(18:1(9Z)/0:0) + Stearidonoyl-CoA => Coenzyme A + PA(18:1(9Z)/18:4(6Z,9Z,12Z,15Z)); catalysed by 1-Acyl-sn-glycerol-3-phosphate acyltransferase epsilon

## References
PMID 16678169, PMID 21173190, PMID 22409430, PMID 18238778, PMID 16460752, PMID 24549054, PMID 7772607, PMID 14702039, PMID 17974005